beta-Alanine metabolism in an organism or community that the file does not name
Subsystem of Vibrio_SEED_model (ashi198/FBA_analysis), a genome-scale metabolic model of an organism or community that the file does not name. It holds 6 reactions and 12 genes.
The model file names no subsystems; reactions are grouped by the subsystem or pathway that their identifiers have in BiGG, VMH, KEGG or MetaCyc, so a group may be only a fragment of its pathway.

- H2O + N-Acetyl-beta-alanine <=> Acetate + beta-Alanine in the cytosol_0. N-Acetyl-beta-alanine amidohydrolase (EC 3.5.1.21), encoded by fig|6666666.1014822.peg.2444.
- NADH + 2 H+ + beta-Alanine <=> H2O + NAD + 3-Aminopropanal in the cytosol_0. 3 aminopropanal NAD plus oxidoreductase (EC 1.2.1.-, 1.2.1.19, 1.2.1.3), encoded by fig|6666666.1014822.peg.3629 or fig|6666666.1014822.peg.4001 or fig|6666666.1014822.peg.3599 or fig|6666666.1014822.peg.2925.
- ATP + beta-Alanine + Pantoate => PPi + AMP + 2 H+ + PAN in the cytosol_0. Pantoate beta alanine ligase AMP forming (EC 6.3.2.1), encoded by fig|6666666.1014822.peg.2153.
- 3-Hydroxypropanoyl-CoA <=> H2O + Acrylyl-CoA in the cytosol_0. 3-Hydroxypropionyl-CoA hydro-lyase (EC 4.2.1.116, 4.2.1.17), encoded by fig|6666666.1014822.peg.4354 or fig|6666666.1014822.peg.3243 or fig|6666666.1014822.peg.1771.
- beta-Alanyl-CoA <=> NH3 + Acrylyl-CoA in the cytosol_0. beta alanyl CoA ammonia lyase acryloyl CoA forming (EC 4.3.1.6), encoded by fig|6666666.1014822.peg.91.
- L-Aspartate + H+ => CO2 + beta-Alanine in the cytosol_0. L aspartate 1 carboxy lyase beta alanine forming (EC 4.1.1.11, 4.1.1.15), encoded by fig|6666666.1014822.peg.4423 or fig|6666666.1014822.peg.4816.

Genes: fig|6666666.1014822.peg.2444, fig|6666666.1014822.peg.4354, fig|6666666.1014822.peg.3243, fig|6666666.1014822.peg.1771, fig|6666666.1014822.peg.91, fig|6666666.1014822.peg.4423, fig|6666666.1014822.peg.4816, fig|6666666.1014822.peg.3629, fig|6666666.1014822.peg.4001, fig|6666666.1014822.peg.3599, fig|6666666.1014822.peg.2925, fig|6666666.1014822.peg.2153